(4Z,7Z,10Z,13Z,16Z)-docosapentaenoate biosynthesis (6-desaturase) in an organism or community that the file does not name
Subsystem of azospira_genomic (mishakula-group/community_sampling), a genome-scale metabolic model of an organism or community that the file does not name. It holds 45 reactions and 3 genes.
The model file names no subsystems; reactions are grouped by the subsystem or pathway that their identifiers have in BiGG, VMH, KEGG or MetaCyc, so a group may be only a fragment of its pathway.

- 3-Hydroxypropanoyl-CoA0 [oryzae_c] + 0.01 oryzae_HPHL_oryzae_c upper bound [fraction_reaction] ⇌ H2O0 [oryzae_c] + Acrylyl-CoA0 [oryzae_c] + 0.01 oryzae_HPHL_oryzae_c lower bound [fraction_reaction]. 3-Hydroxypropionyl-CoA hydro-lyase (EC 4.2.1.17), encoded by oryzae_NC_016616_1_328767_326830. KEGG R03045; MetaNetX MNXR100691.
- 3-Hydroxyisovaleryl-CoA0 [oryzae_c] + 0.01 oryzae_ECH_3hivcoa_oryzae_c upper bound [fraction_reaction] ⇌ H2O0 [oryzae_c] + H+0 [oryzae_c] + Dimethylacryloyl-CoA0 [oryzae_c] + 0.01 oryzae_ECH_3hivcoa_oryzae_c lower bound [fraction_reaction]. 3-Hydroxyisopentyl-CoA hydro-lyase (EC 4.2.1.17), encoded by oryzae_NC_016616_1_328767_326830. KEGG R04137; MetaNetX MNXR97882.
- CoA0 [oryzae_c] + 5-Methyl-3-oxo-4-hexenoyl-CoA0 [oryzae_c] + 0.01 oryzae_rxn07884_oryzae_c0_oryzae_c upper bound [fraction_reaction] ⇌ H+0 [oryzae_c] + Acetyl-CoA0 [oryzae_c] + Dimethylacryloyl-CoA0 [oryzae_c] + 0.01 oryzae_rxn07884_oryzae_c0_oryzae_c lower bound [fraction_reaction]. 3-methylcrotonyl-CoA:acetyl-CoA C-acyltransferase (EC 2.3.1.16), encoded by oryzae_NC_016616_1_331042_329777. KEGG R08095; MetaNetX MNXR111674.
- Acetyl-CoA0 [oryzae_c] + Propionyl-CoA0 [oryzae_c] + 0.01 oryzae_ACACT10m_oryzae_c upper bound [fraction_reaction] ⇌ CoA0 [oryzae_c] + 2-Methylacetoacetyl-CoA0 [oryzae_c] + 0.01 oryzae_ACACT10m_oryzae_c lower bound [fraction_reaction]. acetyl-CoA:propanoyl-CoA 2-C-acetyltransferase (EC 2.3.1.16), encoded by oryzae_NC_016616_1_331042_329777. KEGG R00927; MetaNetX MNXR95195.
- CoA0 [oryzae_c] + 3-Oxoadipyl-CoA0 [oryzae_c] + 0.01 oryzae__3OXCOAT_oryzae_c lower bound [fraction_reaction] → Acetyl-CoA0 [oryzae_c] + Succinyl-CoA0 [oryzae_c]. Succinyl-CoA:acetyl-CoA C-acyltransferase (EC 2.3.1.16), encoded by oryzae_NC_016616_1_331042_329777. KEGG R00829; MetaNetX MNXR94967.
- Acetyl-CoA0 [oryzae_c] + Butyryl-CoA0 [oryzae_c] + 0.01 oryzae_ACACT2_oryzae_c upper bound [fraction_reaction] ⇌ CoA0 [oryzae_c] + 3-Oxohexanoyl-CoA0 [oryzae_c] + 0.01 oryzae_ACACT2_oryzae_c lower bound [fraction_reaction]. butanoyl-CoA:acetyl-CoA C-butanoyltransferase (EC 2.3.1.16), encoded by oryzae_NC_016616_1_331042_329777. KEGG R01177; MetaNetX MNXR95196.
- Acetyl-CoA0 [oryzae_c] + Octanoyl-CoA0 [oryzae_c] + 0.01 oryzae_ACACT4m_oryzae_c upper bound [fraction_reaction] ⇌ CoA0 [oryzae_c] + 3-Oxodecanoyl-CoA0 [oryzae_c] + 0.01 oryzae_ACACT4m_oryzae_c lower bound [fraction_reaction]. Octanoyl-CoA:acetyl-CoA C-acyltransferase (EC 2.3.1.16), encoded by oryzae_NC_016616_1_331042_329777. KEGG R03778; MetaNetX MNXR95198.
- Acetyl-CoA0 [oryzae_c] + Myristoyl-CoA0 [oryzae_c] + 0.01 oryzae_ACACT7m_oryzae_c upper bound [fraction_reaction] ⇌ CoA0 [oryzae_c] + 3-Oxopalmitoyl-CoA0 [oryzae_c] + 0.01 oryzae_ACACT7m_oryzae_c lower bound [fraction_reaction]. myristoyl-CoA:acetylCoA C-myristoyltransferase (EC 2.3.1.16), encoded by oryzae_NC_016616_1_331042_329777. KEGG R03991; MetaNetX MNXR95203.
- Acetyl-CoA0 [oryzae_c] + Decanoyl-CoA0 [oryzae_c] + 0.01 oryzae_ACACT5r_1_oryzae_c upper bound [fraction_reaction] ⇌ CoA0 [oryzae_c] + 3-Oxododecanoyl-CoA0 [oryzae_c] + 0.01 oryzae_ACACT5r_1_oryzae_c lower bound [fraction_reaction]. Decanoyl-CoA:acetyl-CoA C-acyltransferase (EC 2.3.1.16), encoded by oryzae_NC_016616_1_331042_329777. KEGG R04742; MetaNetX MNXR95200.
- Acetyl-CoA0 [oryzae_c] + Hexanoyl-CoA0 [oryzae_c] + 0.01 oryzae_rxn03248_oryzae_c0_oryzae_c upper bound [fraction_reaction] ⇌ CoA0 [oryzae_c] + 3-Oxooctanoyl-CoA0 [oryzae_c] + 0.01 oryzae_rxn03248_oryzae_c0_oryzae_c lower bound [fraction_reaction]. Hexanoyl-CoA:acetyl-CoA C-acyltransferase (EC 2.3.1.16), encoded by oryzae_NC_016616_1_331042_329777. KEGG R04747; MetaNetX MNXR109092.
- CoA0 [oryzae_c] + Benzoyl acetyl-CoA0 [oryzae_c] + 0.01 oryzae_rxn03796_oryzae_c0_oryzae_c upper bound [fraction_reaction] ⇌ H+0 [oryzae_c] + Acetyl-CoA0 [oryzae_c] + Benzoyl-CoA0 [oryzae_c] + 0.01 oryzae_rxn03796_oryzae_c0_oryzae_c lower bound [fraction_reaction]. R05506 (EC 2.3.1.16), encoded by oryzae_NC_016616_1_331042_329777. KEGG R05506; MetaNetX MNXR109642.
- Acetyl-CoA0 [oryzae_c] + Acyl-CoA0 [oryzae_c] + 0.01 oryzae_KATp_oryzae_c upper bound [fraction_reaction] ⇌ CoA0 [oryzae_c] + 3-Oxoacyl-CoA0 [oryzae_c] + 0.01 oryzae_KATp_oryzae_c lower bound [fraction_reaction]. Acyl-CoA:acetyl-CoA C-acyltransferase (EC 2.3.1.16), encoded by oryzae_NC_016616_1_331042_329777. KEGG R00391; MetaNetX MNXR100928.
- Acetyl-CoA0 [oryzae_c] + Lauroyl-CoA0 [oryzae_c] + 0.01 oryzae_ACACT6m_oryzae_c upper bound [fraction_reaction] ⇌ CoA0 [oryzae_c] + 3-Oxotetradecanoyl-CoA0 [oryzae_c] + 0.01 oryzae_ACACT6m_oryzae_c lower bound [fraction_reaction]. Lauroyl-CoA:acetyl-CoA C-acyltransferase (EC 2.3.1.16), encoded by oryzae_NC_016616_1_331042_329777. KEGG R03858; MetaNetX MNXR95201.
- Acetyl-CoA0 [oryzae_c] + OPC6-CoA0 [oryzae_c] + 0.01 oryzae_rxn07681_oryzae_c0_oryzae_c upper bound [fraction_reaction] ⇌ CoA0 [oryzae_c] + 3-Oxo-OPC8-CoA0 [oryzae_c] + 0.01 oryzae_rxn07681_oryzae_c0_oryzae_c lower bound [fraction_reaction]. R07891 (EC 2.3.1.16), encoded by oryzae_NC_016616_1_331042_329777. KEGG R07891; MetaNetX MNXR111474.
- Acetyl-CoA0 [oryzae_c] + OPC4-CoA0 [oryzae_c] + 0.01 oryzae_rxn07685_oryzae_c0_oryzae_c upper bound [fraction_reaction] ⇌ CoA0 [oryzae_c] + 3-Oxo-OPC6-CoA0 [oryzae_c] + 0.01 oryzae_rxn07685_oryzae_c0_oryzae_c lower bound [fraction_reaction]. R07895 (EC 2.3.1.16), encoded by oryzae_NC_016616_1_331042_329777. KEGG R07895; MetaNetX MNXR111478.
- Acetyl-CoA0 [oryzae_c] + (+)-7-Isojasmonic acid CoA0 [oryzae_c] + 0.01 oryzae_rxn07689_oryzae_c0_oryzae_c upper bound [fraction_reaction] ⇌ CoA0 [oryzae_c] + 3-Oxo-OPC4-CoA0 [oryzae_c] + 0.01 oryzae_rxn07689_oryzae_c0_oryzae_c lower bound [fraction_reaction]. R07899 (EC 2.3.1.16), encoded by oryzae_NC_016616_1_331042_329777. KEGG R07899; MetaNetX MNXR111482.
- Acetyl-CoA0 [oryzae_c] + (4Z,7Z,10Z,13Z,16Z,19Z)-Docosahexaenoyl-CoA0 [oryzae_c] + 0.01 oryzae_rxn07727_oryzae_c0_oryzae_c upper bound [fraction_reaction] ⇌ CoA0 [oryzae_c] + (6Z,9Z,12Z,15Z,18Z,21Z)-3-Oxotetracosahexa-6,9,12,15,18,21-enoyl-CoA0 [oryzae_c] + 0.01 oryzae_rxn07727_oryzae_c0_oryzae_c lower bound [fraction_reaction]. R07937 (EC 2.3.1.16), encoded by oryzae_NC_016616_1_331042_329777. KEGG R07937; MetaNetX MNXR111520.
- Acetyl-CoA0 [oryzae_c] + (4Z,7Z,10Z,13Z,16Z)-Docosapentaenoyl-CoA0 [oryzae_c] + 0.01 oryzae_rxn07743_oryzae_c0_oryzae_c upper bound [fraction_reaction] ⇌ CoA0 [oryzae_c] + (6Z,9Z,12Z,15Z,18Z)-3-Oxotetracosapenta-6,9,12,15,18-enoyl-CoA0 [oryzae_c] + 0.01 oryzae_rxn07743_oryzae_c0_oryzae_c lower bound [fraction_reaction]. R07953 (EC 2.3.1.16), encoded by oryzae_NC_016616_1_331042_329777. KEGG R07953; MetaNetX MNXR111536.
- CoA0 [oryzae_c] + 7-Methyl-3-oxo-6-octenoyl-CoA0 [oryzae_c] + 0.01 oryzae_rxn07880_oryzae_c0_oryzae_c upper bound [fraction_reaction] ⇌ Acetyl-CoA0 [oryzae_c] + 5-Methylhex-4-enoyl-CoA0 [oryzae_c] + 0.01 oryzae_rxn07880_oryzae_c0_oryzae_c lower bound [fraction_reaction]. 7-methyl-3-oxo-6-octenoyl-CoA:acetyl-CoA C-acyltransferase (EC 2.3.1.16), encoded by oryzae_NC_016616_1_331042_329777. KEGG R08091; MetaNetX MNXR111670.
- CoA0 [oryzae_c] + 3-Oxostearoyl-CoA0 [oryzae_c] + 0.01 oryzae_rxn08767_oryzae_c0_oryzae_c upper bound [fraction_reaction] → H+0 [oryzae_c] + Acetyl-CoA0 [oryzae_c] + Palmitoyl-CoA0 [oryzae_c]. 3-ketoacyl-CoA thiolase (EC 2.3.1.16), encoded by oryzae_NC_016616_1_331042_329777.
- H2O0 [oryzae_c] + 5-Carboxy-2-pentenoyl-CoA0 [oryzae_c] + 0.01 oryzae_rxn04751_oryzae_c0_oryzae_c upper bound [fraction_reaction] ⇌ H+0 [oryzae_c] + (3S)-3-Hydroxyadipyl-CoA0 [oryzae_c] + 0.01 oryzae_rxn04751_oryzae_c0_oryzae_c lower bound [fraction_reaction]. (3S)-3-hydroxyacyl-CoA hydro-lyase (EC 4.2.1.17), encoded by oryzae_NC_016616_1_328767_326830. MetaNetX MNXR110666.
- H+0 [oryzae_c] + O20 [oryzae_c] + strcoa0 [oryzae_c] + 0.01 oryzae_rxn09475_oryzae_c0_oryzae_c upper bound [fraction_reaction] → H2O20 [oryzae_c] + (2E)-Octadecenoyl-CoA0 [oryzae_c]. acyl-CoA oxidase (EC 1.3.3.6), encoded by oryzae_NC_016616_1_3610191_3611357.
- (S)-3-Hydroxyoctadecanoyl-CoA0 [oryzae_c] + 0.01 oryzae_rxn08413_oryzae_c0_oryzae_c upper bound [fraction_reaction] ⇌ H2O0 [oryzae_c] + (2E)-Octadecenoyl-CoA0 [oryzae_c] + 0.01 oryzae_rxn08413_oryzae_c0_oryzae_c lower bound [fraction_reaction]. 3-hydroxyacyl-CoA dehydratase (3-hydroxyoctadecanoyl-CoA) (EC 4.2.1.17), encoded by oryzae_NC_016616_1_328767_326830.
- (S)-3-Hydroxydodecanoyl-CoA0 [oryzae_c] + 0.01 oryzae_ECOAH5_oryzae_c upper bound [fraction_reaction] ⇌ H2O0 [oryzae_c] + (2E)-Dodecenoyl-CoA0 [oryzae_c] + 0.01 oryzae_ECOAH5_oryzae_c lower bound [fraction_reaction]. (S)-3-Hydroxydodecanoyl-CoA hydro-lyase (EC 4.2.1.17), encoded by oryzae_NC_016616_1_328767_326830. KEGG R04170; MetaNetX MNXR97890.
- 2-methyl-3-hydroxy-butyryl-CoA0 [oryzae_c] + 0.01 oryzae_ECOAH9ir_oryzae_c upper bound [fraction_reaction] ⇌ H2O0 [oryzae_c] + Tiglyl-CoA0 [oryzae_c] + 0.01 oryzae_ECOAH9ir_oryzae_c lower bound [fraction_reaction]. (2S,3S)-3-Hydroxy-2-methylbutanoyl-CoA hydro-liase (EC 4.2.1.17), encoded by oryzae_NC_016616_1_328767_326830. KEGG R04204; MetaNetX MNXR97894.
- H2O0 [oryzae_c] + H+0 [oryzae_c] + Tiglyl-CoA0 [oryzae_c] + 0.01 oryzae_rxn13450_oryzae_c0_oryzae_c upper bound [fraction_reaction] ⇌ 3-Hydroxy-2-methyl-butyryl-CoA0 [oryzae_c] + 0.01 oryzae_rxn13450_oryzae_c0_oryzae_c lower bound [fraction_reaction]. Enoyl-CoA-hydratase-1 (EC 4.2.1.17), encoded by oryzae_NC_016616_1_328767_326830.
- H2O0 [oryzae_c] + Methacrylyl-CoA0 [oryzae_c] + 0.01 oryzae_rxn02949_oryzae_c0_oryzae_c upper bound [fraction_reaction] ⇌ (S)-3-Hydroxyisobutyryl-CoA0 [oryzae_c] + 0.01 oryzae_rxn02949_oryzae_c0_oryzae_c lower bound [fraction_reaction]. (S)-3-Hydroxyisobutyryl-CoA hydro-lyase (EC 4.2.1.17), encoded by oryzae_NC_016616_1_328767_326830. MetaNetX MNXR97885.
- (S)-3-Hydroxyhexadecanoyl-CoA0 [oryzae_c] + 0.01 oryzae_ECOAH7_oryzae_c upper bound [fraction_reaction] ⇌ H2O0 [oryzae_c] + (2E)-Hexadecenoyl-CoA0 [oryzae_c] + 0.01 oryzae_ECOAH7_oryzae_c lower bound [fraction_reaction]. (S)-3-Hydroxyhexadecanoyl-CoA hydro-lyase (EC 4.2.1.17), encoded by oryzae_NC_016616_1_328767_326830. KEGG R04738; MetaNetX MNXR97892.
- (S)-3-Hydroxytetradecanoyl-CoA0 [oryzae_c] + 0.01 oryzae_ECOAH6_oryzae_c upper bound [fraction_reaction] ⇌ H2O0 [oryzae_c] + (2E)-Tetradecenoyl-CoA0 [oryzae_c] + 0.01 oryzae_ECOAH6_oryzae_c lower bound [fraction_reaction]. (S)-3-Hydroxytetradecanoyl-CoA hydro-lyase (EC 4.2.1.17), encoded by oryzae_NC_016616_1_328767_326830. KEGG R04740; MetaNetX MNXR97891.
- (S)-Hydroxydecanoyl-CoA0 [oryzae_c] + 0.01 oryzae_ECOAH4_oryzae_c upper bound [fraction_reaction] ⇌ H2O0 [oryzae_c] + (2E)-Decenoyl-CoA0 [oryzae_c] + 0.01 oryzae_ECOAH4_oryzae_c lower bound [fraction_reaction]. (S)-Hydroxydecanoyl-CoA hydro-lyase (EC 4.2.1.17), encoded by oryzae_NC_016616_1_328767_326830. KEGG R04744; MetaNetX MNXR97889.
- (S)-Hydroxyoctanoyl-CoA0 [oryzae_c] + 0.01 oryzae_ECOAH3_oryzae_c upper bound [fraction_reaction] ⇌ H2O0 [oryzae_c] + (2E)-Octenoyl-CoA0 [oryzae_c] + 0.01 oryzae_ECOAH3_oryzae_c lower bound [fraction_reaction]. (S)-Hydroxyoctanoyl-CoA hydro-lyase (EC 4.2.1.17), encoded by oryzae_NC_016616_1_328767_326830. KEGG R04746; MetaNetX MNXR97888.
- (S)-Hydroxyhexanoyl-CoA0 [oryzae_c] + 0.01 oryzae_ECOAH2_oryzae_c upper bound [fraction_reaction] ⇌ H2O0 [oryzae_c] + (2E)-Hexenoyl-CoA0 [oryzae_c] + 0.01 oryzae_ECOAH2_oryzae_c lower bound [fraction_reaction]. (S)-Hydroxyhexanoyl-CoA hydro-lyase (EC 4.2.1.17), encoded by oryzae_NC_016616_1_328767_326830. KEGG R04749; MetaNetX MNXR97886.
- H2O0 [oryzae_c] + cis-2-Methyl-5-isopropylhexa-2,5-dienoyl-CoA0 [oryzae_c] + 0.01 oryzae_rxn04274_oryzae_c0_oryzae_c upper bound [fraction_reaction] ⇌ 3-Hydroxy-2,6-dimethyl-5-methylene-heptanoyl-CoA0 [oryzae_c] + 0.01 oryzae_rxn04274_oryzae_c0_oryzae_c lower bound [fraction_reaction]. cis-2-Methyl-5-isopropylhexa-2,5-dienoyl-CoA hydro-lyase (EC 4.2.1.17), encoded by oryzae_NC_016616_1_328767_326830. KEGG R06411; MetaNetX MNXR110228.
- H2O0 [oryzae_c] + trans-2-Methyl-5-isopropylhexa-2,5-dienoyl-CoA0 [oryzae_c] + 0.01 oryzae_rxn04275_oryzae_c0_oryzae_c upper bound [fraction_reaction] ⇌ 3-Hydroxy-2,6-dimethyl-5-methylene-heptanoyl-CoA0 [oryzae_c] + 0.01 oryzae_rxn04275_oryzae_c0_oryzae_c lower bound [fraction_reaction]. trans-2-Methyl-5-isopropylhexa-2,5-dienoyl-CoA hydro-lyase (EC 4.2.1.17), encoded by oryzae_NC_016616_1_328767_326830. KEGG R06412; MetaNetX MNXR110229.
- (S)-3-Hydroxyacyl-CoA0 [oryzae_c] + 0.01 oryzae_rxn06216_oryzae_c0_oryzae_c upper bound [fraction_reaction] ⇌ H2O0 [oryzae_c] + trans-2-Enoyl-CoA0 [oryzae_c] + 0.01 oryzae_rxn06216_oryzae_c0_oryzae_c lower bound [fraction_reaction]. (3S)-3-Hydroxyacyl-CoA hydro-lyase (EC 4.2.1.17), encoded by oryzae_NC_016616_1_328767_326830. KEGG R02685; MetaNetX MNXR107667.
- (R)-3-Hydroxyacyl-CoA0 [oryzae_c] + 0.01 oryzae_rxn06347_oryzae_c0_oryzae_c upper bound [fraction_reaction] ⇌ H2O0 [oryzae_c] + cis-2,3-Dehydroacyl-CoA0 [oryzae_c] + 0.01 oryzae_rxn06347_oryzae_c0_oryzae_c lower bound [fraction_reaction]. (3R)-3-Hydroxyacyl-CoA hydro-lyase (EC 4.2.1.17), encoded by oryzae_NC_016616_1_328767_326830. KEGG R03224; MetaNetX MNXR108030.
- 3-Hydroxy-OPC8-CoA0 [oryzae_c] + 0.01 oryzae_rxn07679_oryzae_c0_oryzae_c upper bound [fraction_reaction] ⇌ H2O0 [oryzae_c] + trans-2-Enoyl-OPC8-CoA0 [oryzae_c] + 0.01 oryzae_rxn07679_oryzae_c0_oryzae_c lower bound [fraction_reaction]. R07889 (EC 4.2.1.17), encoded by oryzae_NC_016616_1_328767_326830. KEGG R07889; MetaNetX MNXR111472.
- 3-Hydroxy-OPC6-CoA0 [oryzae_c] + 0.01 oryzae_rxn07683_oryzae_c0_oryzae_c upper bound [fraction_reaction] ⇌ H2O0 [oryzae_c] + trans-2-Enoyl-OPC6-CoA0 [oryzae_c] + 0.01 oryzae_rxn07683_oryzae_c0_oryzae_c lower bound [fraction_reaction]. R07893 (EC 4.2.1.17), encoded by oryzae_NC_016616_1_328767_326830. KEGG R07893; MetaNetX MNXR111476.
- 3-Hydroxy-OPC4-CoA0 [oryzae_c] + 0.01 oryzae_rxn07687_oryzae_c0_oryzae_c upper bound [fraction_reaction] ⇌ H2O0 [oryzae_c] + trans-2-Enoyl-OPC4-CoA0 [oryzae_c] + 0.01 oryzae_rxn07687_oryzae_c0_oryzae_c lower bound [fraction_reaction]. R07897 (EC 4.2.1.17), encoded by oryzae_NC_016616_1_328767_326830. KEGG R07897; MetaNetX MNXR111480.
- H2O0 [oryzae_c] + (2E)-5-Methylhexa-2,4-dienoyl-CoA0 [oryzae_c] + 0.01 oryzae_rxn07882_oryzae_c0_oryzae_c upper bound [fraction_reaction] ⇌ 3-Hydroxy-5-methylhex-4-enoyl-CoA0 [oryzae_c] + 0.01 oryzae_rxn07882_oryzae_c0_oryzae_c lower bound [fraction_reaction]. 3-hydroxy-5-methylhex-4-enoyl-CoA hydro-lyase (EC 4.2.1.17), encoded by oryzae_NC_016616_1_328767_326830. KEGG R08093; MetaNetX MNXR111672.
- H2O0 [oryzae_c] + H+0 [oryzae_c] + Methacrylyl-CoA0 [oryzae_c] + 0.01 oryzae_rxn11152_oryzae_c0_oryzae_c upper bound [fraction_reaction] ⇌ 3-Hydroxyisobutyryl-CoA0 [oryzae_c] + 0.01 oryzae_rxn11152_oryzae_c0_oryzae_c lower bound [fraction_reaction]. Enoyl-CoA hydratase (EC 4.2.1.17), encoded by oryzae_NC_016616_1_328767_326830.
- O20 [oryzae_c] + Palmitoyl-CoA0 [oryzae_c] + 0.01 oryzae_rxn09476_oryzae_c0_oryzae_c upper bound [fraction_reaction] → H2O20 [oryzae_c] + (2E)-Hexadecenoyl-CoA0 [oryzae_c]. acyl-CoA oxidase (EC 1.3.3.6), encoded by oryzae_NC_016616_1_3610191_3611357.
- O20 [oryzae_c] + Myristoyl-CoA0 [oryzae_c] + 0.01 oryzae_rxn09477_oryzae_c0_oryzae_c upper bound [fraction_reaction] → H2O20 [oryzae_c] + (2E)-Tetradecenoyl-CoA0 [oryzae_c]. acyl-CoA oxidase (EC 1.3.3.6), encoded by oryzae_NC_016616_1_3610191_3611357.
- O20 [oryzae_c] + Lauroyl-CoA0 [oryzae_c] + 0.01 oryzae_rxn09478_oryzae_c0_oryzae_c upper bound [fraction_reaction] → H2O20 [oryzae_c] + (2E)-Dodecenoyl-CoA0 [oryzae_c]. acyl-CoA oxidase (EC 1.3.3.6), encoded by oryzae_NC_016616_1_3610191_3611357.
- O20 [oryzae_c] + Decanoyl-CoA0 [oryzae_c] + 0.01 oryzae_rxn09479_oryzae_c0_oryzae_c upper bound [fraction_reaction] → H2O20 [oryzae_c] + (2E)-Decenoyl-CoA0 [oryzae_c]. acyl-CoA oxidase (EC 1.3.3.6), encoded by oryzae_NC_016616_1_3610191_3611357.